One subsystem of Path2Models BMID000000142845, a genome-scale metabolic model of Marinobacter adhaerens (strain HP15): 26 reactions and 23 genes.
The model assigns no subsystems; reactions are grouped by the KEGG pathway of their KEGG reaction, so a group may be only a fragment of its pathway. Arrows are two-way because the pipeline did not curate directions.

- alpha-D-mannose 1-phosphate(2-) <-> D-mannopyranose 6-phosphate(2-) in the intracellular. D-mannose 6-phosphate 1,6-phosphomutase (EC 5.4.2.8), encoded by HP15_3318.
- UDP-D-glucose(2-) <-> UDP-alpha-D-galactose in the intracellular. UDP-glucose 4-epimerase (EC 5.1.3.2), encoded by HP15_1889 or HP15_2048.
- UDP-alpha-D-galacturonate <-> UDP-alpha-D-glucuronate(3-) in the intracellular. UDP-glucuronate 4-epimerase (EC 5.1.3.6), encoded by HP15_2023.
- H2O + UDP-D-glucose(2-) + 2 NAD(+) <-> 3 H(+) + 2 NADH(2-) + UDP-alpha-D-glucuronate(3-) in the intracellular. UDP-glucose:NAD+ 6-oxidoreductase (EC 1.1.1.22), encoded by HP15_2047 or HP15_2385.
- H2O + 2 NAD(+) + UDP-N-acetyl-alpha-D-mannosamine <-> 3 H(+) + 2 NADH(2-) + UDP-N-acetyl-alpha-D-mannosaminouronate in the intracellular. UDP-N-acetyl-D-mannosamine:NAD+ 1-oxidoreductase (EC 1.1.1.336), encoded by HP15_2381.
- H(+) + NADH(2-) + UDP-N-acetyl-3-O-(1-carboxylatovinyl)-alpha-D-glucosamine <-> UDP-N-acetyl-alpha-D-muramate + NAD(+) in the intracellular. UDP-N-acetylmuramate:NADP+ oxidoreductase (EC 1.1.1.158), encoded by HP15_2059.
- H2O + 2 NAD(+) + UDP-N-acetyl-alpha-D-galactosamine <-> 2 H(+) + H(+) + 2 NADH(2-) + UDP-N-2-acetamido-2-deoxy-alpha-D-glucuronate in the intracellular. R06894 (EC 1.1.1.-), encoded by HP15_p187g68.
- H(+) + UDP-N-acetyl-3-O-(1-carboxylatovinyl)-alpha-D-glucosamine + NADPH <-> NADP(+) + UDP-N-acetyl-alpha-D-muramate in the intracellular. UDP-N-acetylmuramate:NADP+ oxidoreductase (EC 1.1.1.158), encoded by HP15_2059.
- H2O + UDP-N-acetyl-alpha-D-glucosamine(2-) <-> H(+) + UDP + N-acetyl-alpha-D-mannosamine in the intracellular. UDP-N-acetyl-D-glucosamine 2-epimerase (EC 3.2.1.-, 3.2.1.183, 5.1.3.14), encoded by HP15_2382.
- H2O + N-acetyl-alpha-D-mannosamine + phosphoenolpyruvate <-> N-acetylneuraminate + phosphate in the intracellular. phosphoenolpyruvate:N-acetyl-D-mannosamine C-(1-carboxyvinyl)transferase (phosphate-hydrolysing, 2-carboxy-2-oxoethyl-forming) (EC 2.5.1.56, 4.1.3.19), encoded by HP15_2393.
- UDP-N-acetyl-alpha-D-glucosamine(2-) <-> UDP-N-acetyl-alpha-D-mannosamine in the intracellular. UDP-N-acetyl-D-glucosamine 2-epimerase (EC 5.1.3.14), encoded by HP15_2382.
- UDP-N-acetyl-alpha-D-glucosamine(2-) <-> UDP-N-acetyl-alpha-D-galactosamine in the intracellular. UDP-N-acetyl-D-glucosamine 4-epimerase (EC 5.1.3.2, 5.1.3.7), encoded by HP15_p187g66.
- UDP-N-acetyl-alpha-D-glucosamine(2-) + phosphoenolpyruvate <-> UDP-N-acetyl-3-O-(1-carboxylatovinyl)-alpha-D-glucosamine + phosphate in the intracellular. Phosphoenolpyruvate:UDP-N-acetyl-D-glucosamine 1-carboxyvinyl-transferase (EC 2.5.1.7), encoded by HP15_2430.
- N-acetyl-D-mannosamine-6-phosphate + H2O + phosphoenolpyruvate <-> N-acetylneuraminate-9-phosphate + phosphate in the intracellular. phosphoenolpyruvate:N-acetyl-D-mannosamine-6-phosphate C-(1-carboxyvinyl)transferase (phosphate-hydrolysing, 2-carboxy-2-oxoethyl-forming) (EC 2.5.1.56, 2.5.1.57), encoded by HP15_2393.
- beta-D-fructofuranose 6-phosphate(2-) <-> alpha-D-glucose 6-phosphate(2-) in the intracellular. alpha-D-Glucose 6-phosphate ketol-isomerase (EC 5.3.1.9), encoded by HP15_322.
- alpha-D-glucose 6-phosphate(2-) <-> alpha-D-glucose 1-phosphate(2-) in the intracellular. alpha-D-Glucose 1-phosphate 1,6-phosphomutase (EC 5.4.2.10, 5.4.2.2, 5.4.2.5, 5.4.2.6, 5.4.2.8), encoded by HP15_3318.
- H(+) + diphosphate(3-) + UDP-D-glucose(2-) <-> H(+) + UTP (3-) + alpha-D-glucose 1-phosphate(2-) in the intracellular. UTP:alpha-D-glucose-1-phosphate uridylyltransferase (EC 2.7.7.9), encoded by HP15_1935.
- H(+) + diphosphate(3-) + CDP-D-glucose(2-) <-> H(+) + CTP(3-) + alpha-D-glucose 1-phosphate(2-) in the intracellular. CTP:alpha-D-glucose-1-phosphate cytidylyltransferase (EC 2.7.7.33), encoded by HP15_1902.
- H(+) + ATP + alpha-D-glucose 1-phosphate(2-) <-> diphosphate(3-) + ADP-D-glucose in the intracellular. ATP:alpha-D-glucose-1-phosphate adenylyltransferase (EC 2.7.7.27), encoded by HP15_1711.
- H(+) + diphosphate(3-) + UDP-N-acetyl-alpha-D-glucosamine(2-) <-> H(+) + UTP (3-) + N-acetyl-alpha-D-glucosamine 1-phosphate(2-) in the intracellular. UTP:N-acetyl-alpha-D-glucosamine-1-phosphate uridylyltransferase (EC 2.7.7.23), encoded by HP15_3677.
- H(+) + CoA + N-acetyl-alpha-D-glucosamine 1-phosphate(2-) <-> acetyl-CoA(4-) + alpha-D-glucosamine 1-phosphate(1-) in the intracellular. Acetyl-CoA:D-glucosamine-1-phosphate N-acetyltransferase (EC 2.3.1.157), encoded by HP15_3677.
- alpha-D-glucosamine 1-phosphate(1-) <-> 2-ammonio-2-deoxy-D-glucopyranose 6-phosphate(1-) in the intracellular. D-Glucosamine 1-phosphate 1,6-phosphomutase (EC 5.4.2.10, 5.4.2.2), encoded by HP15_3072.
- L-glutamine zwitterion + beta-D-fructofuranose 6-phosphate(2-) <-> 2-ammonio-2-deoxy-D-glucopyranose 6-phosphate(1-) + L-glutamate in the intracellular. L-glutamine:D-fructose-6-phosphate isomerase (deaminating) (EC 2.6.1.16), encoded by HP15_3676 or HP15_p187g69 or HP15_2552.
- H2O + 2-ammonio-2-deoxy-D-glucopyranose 6-phosphate(1-) <-> NH4(+) + beta-D-fructofuranose 6-phosphate(2-) in the intracellular. D-glucosamine-6-phosphate aminohydrolase (ketol isomerizing) (EC 3.5.99.6), encoded by HP15_2552 or HP15_3676 or HP15_p187g69.
- H(+) + alpha-D-glucose 6-phosphate(2-) + ADP <-> ATP + alpha-D-glucose in the intracellular. ATP:alpha-D-glucose 6-phosphotransferase (EC 2.7.1.1, 2.7.1.2), encoded by HP15_2173.
- an oligophosphate + alpha-D-glucose <-> an oligophosphate + alpha-D-glucose 6-phosphate(2-) in the intracellular. Polyphosphate:D-glucose 6-phosphotransferase (EC 2.7.1.63), encoded by HP15_2173.

Genes: HP15_322, HP15_3318, HP15_2173, HP15_1935, HP15_2047, HP15_2385, HP15_1889, HP15_2048, HP15_3676, HP15_p187g69, HP15_2552, HP15_1902, HP15_2023, HP15_1711, HP15_3677, HP15_2382, HP15_3072, HP15_2381, HP15_p187g66, HP15_2430, HP15_2059, HP15_2393, HP15_p187g68

Subsystem: Amino sugar and nucleotide sugar metabolism